AGORA 1.03 Roseburia hominis A2-183: Galactose metabolism
Organism: Roseburia hominis A2-183
5 reactions and 13 genes.

- D-Glucose 1-phosphate + H+ + UTP => Diphosphate + UDPglucose in the cytosol. UTP-glucose-1-phosphate uridylyltransferase (irreversible) (EC 2.7.7.64, 2.7.7.9), no gene assigned.
- UDPglucose <=> UDP-D-galactose(2-) in the cytosol. UDPglucose 4-Epimerase (EC 5.1.3.2), encoded by g.26995.CDS.1103 or g.26995.CDS.2704 or g.26995.CDS.2914 or g.26995.CDS.1988.
- (2R,3R,4S,5R,6R)-3,4,5-trihydroxy-6-(hydroxymethyl)oxan-2-yl phosphate + H+ + UTP <=> Diphosphate + UDP-D-galactose(2-) in the cytosol. Galactose-1-Phosphate Uridylyltransferase (EC 2.7.7.10, 2.7.7.64), encoded by g.26995.CDS.2554.
- H2O + Lactose => D-Galactose + D-glucose in the cytosol. b-galactosidase (EC 3.2.1.108, 3.2.1.23), encoded by g.26995.CDS.2735 or g.26995.CDS.2647 or g.26995.CDS.2080 or g.26995.CDS.2935 or g.26995.CDS.2007 or g.26995.CDS.2259 or g.26995.CDS.1209.
- ATP + D-Galactose => ADP + (2R,3R,4S,5R,6R)-3,4,5-trihydroxy-6-(hydroxymethyl)oxan-2-yl phosphate + H+ in the cytosol. Galactokinase, encoded by g.26995.CDS.2435.